Folate biosynthesis in Gardnerella vaginalis 284V
Subsystem of 698950.3 (emmamglass/Gardnerella_Pangenome), a genome-scale metabolic model of Gardnerella vaginalis 284V. It holds 11 reactions and 6 genes.
The model file names no subsystems; reactions are grouped by the subsystem or pathway that their identifiers have in BiGG, VMH, KEGG or MetaCyc, so a group may be only a fragment of its pathway.
The model names genes by KEGG entries, such as gvh:HMPREF9231_1112. These are probably homologs, not this organism's own genes.

1. Dihydroneopterin Aldolase, EC 4.1.2.25
   Dihydroneopterin <=> Glycolaldehyde + 6-hydroxymethyl dihydropterin  (cytosol)
   Genes: gvh:HMPREF9231_1112

2. 2-amino-4-hydroxy-6-hydroxymethyldihydropteridine diphosphokinase, EC 2.7.6.3
   6-hydroxymethyl dihydropterin + ATP <=> 2-Amino-4-hydroxy-6-hydroxymethyl-7-8-dihydropteridinediphosphate + AMP + 2 H+  (cytosol)
   Genes: gvh:HMPREF9231_1112

3. 7-Aminomethyl-7-Carbaguanine:Nadp+ Oxidoreductase, EC 1.7.1.13
   2 NADP + Base Q <=> 7-Cyano-7-deazaguanine + 2 NADPH + 3 H+  (cytosol)
   Genes: tmc:LMI_0676

4. Gtp 8,9-Hydrolase, EC 3.5.4.16
   H2O + GTP => Formamidopyrimidine nucleoside triphosphate + H+  (cytosol)
   Genes: ful:C4N20_06915

5. Formamidopyrimidine Nucleoside Triphosphate Amidohydrolase, EC 3.5.4.16
   H2O + Formamidopyrimidine nucleoside triphosphate <=> 2,5-Diaminopyrimidine nucleoside triphosphate + Formate + H+  (cytosol)
   Genes: ful:C4N20_06915

6. 2,5-Diaminopyrimidine Nucleoside Triphosphate Mutase, EC 3.5.4.16
   2,5-Diaminopyrimidine nucleoside triphosphate <=> 2,5-Diamino-6-(5'-triphosphoryl-3',4'-trihydroxy-2'-oxopentyl)- amino-4-oxopyrimidine  (cytosol)
   Genes: ful:C4N20_06915

7. 2-Amino-4-Hydroxy-6-(Erythro-1,2,3-Trihydroxypropyl) Dihydropteridine Triphosphate Hydrolase, EC 3.5.4.16
   2,5-Diamino-6-(5'-triphosphoryl-3',4'-trihydroxy-2'-oxopentyl)- amino-4-oxopyrimidine => 7,8-Dihydroneopterin 3'-triphosphate + H2O  (cytosol)
   Genes: ful:C4N20_06915

8. Aminodeoxychorismate Synthase, EC 2.6.1.85
   L-Glutamine + Chorismate <=> ADC + L-Glutamate  (cytosol)
   Genes: hco:LOKO_02855 or rha:RHA1_ro06665

9. Folylpolyglutamate synthase, EC 6.3.2.17
   ATP + L-Glutamate + Tetrahydrofolate <=> THF-L-glutamate + ADP + Phosphate + H+  (cytosol)
   Genes: gvg:HMPREF0421_21186

10. Tetrahydrofolyl-[Glu](n):L-glutamate gamma-ligase (ADP-forming), EC 6.3.2.17
   ATP + L-Glutamate <=> ADP + Phosphate + THF-L-glutamate  (cytosol)
   Genes: gvg:HMPREF0421_21186

11. 7,8-dihydrofolate synthetase, EC 6.3.2.12, 6.3.2.17
   Dihydropteroate + ATP + L-Glutamate => ADP + Phosphate + H+ + Dihydrofolate  (cytosol)
   Genes: gvg:HMPREF0421_21186